Path2Models BMID000000142372: Nitrogen metabolism
Organism: Staphylococcus aureus 08BA02176
21 reactions and 14 genes.
The model assigns no subsystems; reactions are grouped by the KEGG pathway of their KEGG reaction, so a group may be only a fragment of its pathway. Arrows are two-way because the pipeline did not curate directions.

reaction | equation | compartment | EC | gene rule | PMID
L-Glutamate:ammonia ligase (ADP-forming) | H(+) + L-glutamine zwitterion + ADP + phosphate <-> NH4(+) + ATP + L-glutamate | intracellular | 6.3.1.2 | C248_1343 | -
L-Glutamate:NADP+ oxidoreductase (transaminating) | H(+) + 2-oxoglutarate + L-glutamine zwitterion + NADPH <-> NADP(+) + 2 L-glutamate | intracellular | 1.4.1.13 | C248_0521 or C248_0522 or C248_0957 | -
L-glutamate:NAD+ oxidoreductase (transaminating) | H(+) + NADH(2-) + 2-oxoglutarate + L-glutamine zwitterion <-> NAD(+) + 2 L-glutamate | intracellular | 1.4.1.14 | C248_0521 or C248_0522 or C248_0957 | -
L-glutamate:NAD+ oxidoreductase (deaminating) | H2O + NAD(+) + L-glutamate <-> H(+) + NADH(2-) + NH4(+) + 2-oxoglutarate | intracellular | 1.4.1.2, 1.4.1.3, 1.4.1.4 | C248_0957 or C248_0521 or C248_0522 | -
L-Glutamate:NADP+ oxidoreductase (deaminating) | H2O + NADP(+) + L-glutamate <-> H(+) + NH4(+) + 2-oxoglutarate + NADPH | intracellular | 1.4.1.13, 1.4.1.2, 1.4.1.3, 1.4.1.4 | C248_0521 or C248_0522 or C248_0957 | -
NIRBD-RXN.c | 5 H(+) + 3 NADH(2-) + nitrite <-> NH4(+) + 2 H2O + 3 NAD(+) | intracellular | 1.6.6.-, 1.7.1.4 | C248_2446 or C248_2447 | -
nitrite:NAD+ oxidoreductase | H(+) + NADH(2-) + nitrate <-> nitrite + H2O + NAD(+) | intracellular | 1.17.3.2, 1.7.1.1, 1.7.1.2 | C248_2441 or C248_2442 or C248_2443 or C248_2444 | -
nitrous-oxide:NAD+ oxidoreductase | H2O + dinitrogen oxide + NAD(+) <-> H(+) + NADH(2-) + 2 nitric oxide | intracellular | 1.7.1.14, 1.7.2.5, 1.7.99.7 | C248_0252 | -
nitrous-oxide:ferricytochrome-c oxidoreductase | H2O + 2 ferricytochrome c + dinitrogen oxide <-> 2 H(+) + 2 nitric oxide + 2 ferrocytochrome c | intracellular | 1.7.2.5 | C248_0252 | -
ammonia:ferricytochrome-c oxidoreductase | 6 H(+) + nitrite + 6 ferrocytochrome c <-> NH4(+) + 2 H2O + 6 ferricytochrome c | intracellular | 1.7.2.2 | C248_2446 or C248_2447 | -
Nitrite reductase (NAD(P)H) | 5 H(+) + nitrite + 3 NADPH <-> NH4(+) + 2 H2O + 3 NADP(+) | intracellular | 1.7.1.4 | C248_2446 or C248_2447 | -
nitrite:NADP+ oxidoreductase | H(+) + nitrate + NADPH <-> nitrite + H2O + NADP(+) | intracellular | 1.7.1.1, 1.7.1.2, 1.7.1.3 | C248_2441 or C248_2442 or C248_2443 or C248_2444 | -
nitrous-oxide:NADP+ oxidoreductase | H2O + NADP(+) + dinitrogen oxide <-> H(+) + 2 nitric oxide + NADPH | intracellular | 1.7.1.14, 1.7.2.5 | C248_0252 | -
R09808 | dinitrogen oxide + dinitrogen <-> hydrogen azide + nitric oxide | intracellular | 1.7.1.14 | C248_0252 | -
R09809 | H2O + dinitrogen oxide <-> NH4(+) + nitric oxide | intracellular | 1.7.1.14 | C248_0252 | -
Carbon-dioxide:ammonia ligase (ADP-forming,carbamate-phosphorylating) | 3 H(+) + carbamoyl phosphate(2-) + 2 ADP + phosphate <-> CO(2) + NH4(+) + H2O + 2 ATP | intracellular | 6.3.4.16 | C248_1196 or C248_2700 | -
Ammonia:ferredoxin oxidoreductase | 7 H(+) + nitrite + 6 reduced ferredoxin <-> NH4(+) + 6 oxidized ferredoxin + 2 H2O | intracellular | 1.7.7.1 | C248_2446 or C248_2447 | -
nitrite:ferredoxin oxidoreductase | nitrite + 2 oxidized ferredoxin + H2O <-> 2 reduced ferredoxin + nitrate | intracellular | 1.7.7.2 | C248_2441 or C248_2442 or C248_2443 or C248_2444 | -
nitrite:acceptor oxidoreductase | nitrite + H2O + an oxidized electron acceptor <-> nitrate + AH2 | intracellular | 1.7.99.4 | C248_2441 or C248_2442 or C248_2443 or C248_2444 | -
ethylnitronate:oxygen 2-oxidoreductase (nitrite-forming) | H(+) + nitrite + H2O + flavin mononucleotide + acetaldehyde <-> FMNH2 + nitroethane + dioxygen | intracellular | 1.13.12.16 | C248_0919 | -
ATP:carbamate phosphotransferase | ATP + carbamate <-> carbamoyl phosphate(2-) + ADP | intracellular | 2.7.2.2, 6.3.4.16 | C248_1196 or C248_2700 | -